141 (SBRG/bigg_models): Alanine and Aspartate Metabolism
Organism: an organism or community that the file does not name
10 reactions and 13 genes.

1. Alanine racemase, EC 5.1.1.1
   L-Alanine ⇌ D-Alanine  (cytosol)
   Genes: ECOK1_1336 or ECOK1_4543

2. D-Amino acid dehydrogenase, EC 1.4.99.1
   D-Alanine + FAD + H2O → Pyruvate + Ammonium + FADH2  (cytosol)
   Genes: ECOK1_1335

3. L-alanine transaminase, EC 2.6.1.2
   L-Alanine + 2-Oxoglutarate ⇌ L-Glutamate + Pyruvate  (cytosol)
   Genes: ECOK1_2523 or ECOK1_2695

4. Aspartate transaminase, EC 2.6.1.1
   2-Oxoglutarate + L-Aspartate ⇌ L-Glutamate + Oxaloacetate  (cytosol)
   Genes: ECOK1_0995

5. L-asparaginase, EC 3.5.1.1, 3.5.1.38, 3.5.5.4
   H2O + L-Asparagine → Ammonium + L-Aspartate  (periplasm)
   Genes: ECOK1_3345

6. VPAMT
   L-Alanine + 3-Methyl-2-oxobutanoate → L-Valine + Pyruvate  (cytosol)
   Genes: ECOK1_4019

7. L-asparaginase, EC 3.5.1.1, 3.5.1.38, 3.5.5.4
   L-Asparagine + H2O → Ammonium + L-Aspartate  (cytosol)
   Genes: ECOK1_1886 or ECOK1_0830

8. Asparagine synthase (glutamine-hydrolysing), EC 6.3.5.4
   L-Glutamine + L-Aspartate + ATP + H2O → L-Glutamate + AMP + Diphosphate + H+ + L-Asparagine  (cytosol)
   Genes: ECOK1_0674

9. Asparagine synthetase, EC 6.3.1.1, 6.3.5.4
   Ammonium + ATP + L-Aspartate → AMP + Diphosphate + H+ + L-Asparagine  (cytosol)
   Genes: ECOK1_4193

10. L-aspartase, EC 4.3.1.1
   L-Aspartate → Ammonium + Fumarate  (cytosol)
   Genes: ECOK1_4651